One subsystem of Path2Models BMID000000142688, a genome-scale metabolic model of Tepidanaerobacter acetatoxydans (strain DSM 21804 / JCM 16047 / Re1): 1 reaction and 2 genes.
The model assigns no subsystems; reactions are grouped by the KEGG pathway of their KEGG reaction, so a group may be only a fragment of its pathway. Arrows are two-way because the pipeline did not curate directions.

- ascorbate + Protein N(pi)-phospho-L-histidine ⇌ Protein histidine + L-ascorbate-6-phosphate in the intracellular. R07671 (EC 2.7.1.69), encoded by TEPIRE1_23220 or TEPIRE1_23230.

Genes: TEPIRE1_23220, TEPIRE1_23230

Subsystem: Ascorbate and aldarate metabolism